One subsystem of GCA_025147325.1 (dienerlab/2026_strain_course), a genome-scale metabolic model of an organism or community that the file does not name: 8 reactions and 7 genes.

reaction | equation | compartment | EC | gene rule | PMID
hydrogen-carbonate:L-glutamine amido-ligase (ADP-forming, carbamate-phosphorylating) | H2O + 2 ATP + L-Glutamine + H2CO3 => 2 H+ + 2 ADP + Phosphate + L-Glutamate + Carbamoylphosphate | cytosol | 6.3.5.5 | (CP102262_1_1125 or CP102262_1_2191) and CP102262_1_2190 | -
Carbamoyl-phosphate:L-aspartate carbamoyltransferase | Carbamoylphosphate + L-Aspartate <=> H+ + Phosphate + N-Carbamoyl-L-aspartate | cytosol | 2.1.3.2 | CP102262_1_2427 | -
(S)-Dihydroorotate amidohydrolase | H2O + S-Dihydroorotate <=> H+ + N-Carbamoyl-L-aspartate | cytosol | 3.5.2.3 | - | -
(S)-dihydroorotate:NAD+ oxidoreductase | NAD + S-Dihydroorotate => H+ + NADH + Orotate | cytosol | 1.3.1.14 | CP102262_1_2275 | -
Orotidine-5'-phosphate:diphosphate phospho-alpha-D-ribosyl-transferase | PRPP + Orotate => H+ + PPi + Orotidylic acid | cytosol | 2.4.2.10 | CP102262_1_981 | -
orotidine-5'-phosphate carboxy-lyase (UMP-forming) | H+ + Orotidylic acid => CO2 + UMP | cytosol | 4.1.1.23 | CP102262_1_1309 | -
rxn07456 | 2 ATP + H2CO3 + NH3 => 2 H+ + 2 ADP + Phosphate + Carbamoylphosphate | cytosol | 6.3.5.5 | (CP102262_1_1125 or CP102262_1_2191) and CP102262_1_2190 | -
5-fluorouridine monophosphate:diphosphate phospho-alpha-D-ribosyl-transferase | PRPP + 5-FU => PPi + 5-Fluorouridine monophosphate | cytosol | 2.4.2.10 | CP102262_1_981 | -

Genes: CP102262_1_1125, CP102262_1_2191, CP102262_1_2190, CP102262_1_1309, CP102262_1_2427, CP102262_1_2275, CP102262_1_981

Subsystem: UMP biosynthesis III